Glycolysis / Gluconeogenesis in Dialister invisus DSM 15470
Subsystem of EMBL GEMs Dialister invisus DSM 15470, a genome-scale metabolic model of Dialister invisus DSM 15470. It holds 15 reactions and 16 genes.
The model file names no subsystems; reactions are grouped by the subsystem or pathway that their identifiers have in BiGG, VMH, KEGG or MetaCyc, so a group may be only a fragment of its pathway.

reaction | equation | compartment | EC | gene rule | PMID
ALCD2y: Alcohol dehydrogenase (ethanol, NADP) | Ethanol + NADP+ <=> Acetaldehyde + H+ + NADPH | cytosol | 1.1.1.1, 1.1.1.184, 1.1.1.2 | GCWU000321_RS08285 [WP_007070778_1] | -
ENO: Enolase | D-Glycerate 2-phosphate <=> H2O + Phosphoenolpyruvate | cytosol | 4.2.1.11 | eno [WP_007069454_1] | -
LDH_L: L-lactate dehydrogenase | L-Lactate + NAD+ <=> H+ + NADH + Pyruvate | cytosol | 1.1.1.27 | GCWU000321_RS08275 [WP_007070775_1] | -
PPS: Phosphoenolpyruvate synthase | ATP + H2O + Pyruvate => AMP + 2 H+ + Phosphoenolpyruvate + Phosphate | cytosol | 2.7.9.2 | WP_040381330.1 | -
PGM: Phosphoglycerate mutase | D-Glycerate 2-phosphate <=> 3-Phospho-D-glycerate | cytosol | 5.4.2.12 | GCWU000321_RS01130 [WP_007069224_1] or gpmA [WP_007069361_1] or GCWU000321_RS03235 [WP_007069648_1] or GCWU000321_RS08575 [WP_007070839_1] | -
PGK: Phosphoglycerate kinase | 3-Phospho-D-glycerate + ATP <=> 3-Phospho-D-glyceroyl phosphate + ADP | cytosol | 2.7.2.3 | GCWU000321_RS02255 [WP_007069456_1] | -
GAPD: Glyceraldehyde-3-phosphate dehydrogenase | Glyceraldehyde 3-phosphate + NAD+ + Phosphate <=> 3-Phospho-D-glyceroyl phosphate + H+ + NADH | cytosol | 1.2.1.59 | gap [WP_007069457_1] | -
GAPDi_nadp: Glyceraldehyde-3-phosphate dehydrogenase (NAD(P)+) (phosphorylating) | 3-Phospho-D-glyceroyl phosphate + H+ + NADPH => Glyceraldehyde 3-phosphate + NADP+ + Phosphate | cytosol | 1.2.1.59 | gap [WP_007069457_1] | -
FBA: Fructose-bisphosphate aldolase | D-Fructose 1,6-bisphosphate <=> Dihydroxyacetone phosphate + Glyceraldehyde 3-phosphate | cytosol | 4.1.2.13 | fba [WP_007069093_1] | -
TPI: Triose-phosphate isomerase | Dihydroxyacetone phosphate <=> Glyceraldehyde 3-phosphate | cytosol | 5.3.1.1 | tpiA [WP_007069455_1] or GCWU000321_RS02255 [WP_007069456_1] | -
FBP: Fructose-bisphosphatase | D-Fructose 1,6-bisphosphate + H2O => D-Fructose 6-phosphate + Phosphate | cytosol | 3.1.3.11 | glpX [WP_022027139_1] | -
PFK: Phosphofructokinase | ATP + D-Fructose 6-phosphate => ADP + D-Fructose 1,6-bisphosphate + H+ | cytosol | 2.7.1.11 | GCWU000321_RS06845 [WP_007070436_1] | -
PGI: Glucose-6-phosphate isomerase | D-Glucose 6-phosphate <=> D-Fructose 6-phosphate | cytosol | 5.3.1.9 | GCWU000321_RS04065 [WP_007069824_1] | -
G6PP: Glucose-6-phosphate phosphatase | D-Glucose 6-phosphate + H2O => D-Glucose + Phosphate | cytosol | 3.1.3.9 | GCWU000321_RS04770 [WP_007069961_1] | -
HEX1: Hexokinase (D-glucose:ATP) | ATP + D-Glucose => ADP + D-Glucose 6-phosphate + H+ | cytosol | 2.7.1.2 | - | -

Genes: GCWU000321_RS08285, eno, fba, glpX, GCWU000321_RS04770, gap, GCWU000321_RS08275, GCWU000321_RS06845, GCWU000321_RS04065, GCWU000321_RS02255, GCWU000321_RS01130, gpmA, GCWU000321_RS03235, GCWU000321_RS08575, WP_040381330.1, tpiA